Lysine degradation (L-pipecolate pathway) in Homo sapiens
Subsystem of S1SBMLmodel (MolecularBioinformatics/NAD-GSMM), a genome-scale metabolic model of Homo sapiens. It holds 7 reactions and 3 genes.

- H2O + L-Lysine + Oxygen -> 6-Amino-2-oxohexanoate + Hydrogen peroxide + Ammonia in the unknownCompartment1. LYSOXc MitoCore L-Lysine + Oxygen + H2O --> 6-Amino-2-oxohexanoate + Ammonia + Hydrogen peroxide (EC 1.4.3.14), encoded by unknown gene.
- 6-Amino-2-oxohexanoate <-> delta1-Piperideine-2-carboxylate + H2O in the unknownCompartment1. PPD2CSPc MitoCore 6-Amino-2-oxohexanoate --> delta1-Piperideine-2-carboxylate + H2O, encoded by COBRAProtein239 [Non-Enzymatic]. Non-Enzymatic
- delta1-Piperideine-2-carboxylate + H + NADH -> L-Pipecolate + NAD in the unknownCompartment1. 1PPDCRc MitoCore delta1-Piperideine-2-carboxylate + NADH + H+ --> L-Pipecolate + NAD+ (EC 1.5.1.1, 1.5.1.21), encoded by unknown gene.
- L-Pipecolate + Oxygen -> H + Hydrogen peroxide + (S)-2,3,4,5-Tetrahydropyridine-2-carboxylate in the unknownCompartment1. LPCOXc MitoCore L-Pipecolate + Oxygen --> (S)-2,3,4,5-Tetrahydropyridine-2-carboxylate + Hydrogen peroxide (EC 1.5.3.7), encoded by PIPOX.
- H + H2O + (S)-2,3,4,5-Tetrahydropyridine-2-carboxylate <-> L-2-Aminoadipate 6-semialdehyde in the unknownCompartment1. RE1254C (S)-2,3,4,5-Tetrahydropyridine-2-carboxylate + H2O --> L-2-Aminoadipate 6-semialdehyde (EC 1.4.1.18), encoded by unknown gene.
- H2O + L-2-Aminoadipate 6-semialdehyde + NAD -> 2 H + L-2-Aminoadipate + NADH in the unknownCompartment1. r0594 L-2-Aminoadipate6-semialdehyde+NAD++H2O-->L-2-Aminoadipate+NADH+H+ (EC 1.2.1.31), encoded by ALDH7A1.
- delta1-Piperideine-2-carboxylate + H + NADPH -> L-Pipecolate + NADP in the unknownCompartment1. 1PPDCRc NADPH MitoCore delta1-Piperideine-2-carboxylate + NADPH + H+ --> L-Pipecolate + NADP+ (EC 1.5.1.1, 1.5.1.21), encoded by unknown gene.

Genes: COBRAProtein239, PIPOX, ALDH7A1